One subsystem of EMBL GEMs Pseudomonas protegens CHA0, a genome-scale metabolic model of Pseudomonas protegens CHA0: 9 reactions and 18 genes.
The model file names no subsystems; reactions are grouped by the subsystem or pathway that their identifiers have in BiGG, VMH, KEGG or MetaCyc, so a group may be only a fragment of its pathway.

reaction | equation | compartment | EC | gene rule | PMID
Alanine racemase | L-Alanine <-> D-Alanine | cytosol | 5.1.1.1 | alr | -
D-Amino acid dehydrogenase | D-Alanine + FAD + H2O -> FADH2 + Ammonium + Pyruvate | cytosol | 1.4.99.1 | dadA or PPRCHA0_RS29475 | -
L-alanine transaminase | 2-Oxoglutarate + L-Alanine <-> L-Glutamate + Pyruvate | cytosol | 2.6.1.2 | PPRCHA0_RS22140 or alaC or PPRCHA0_RS26800 or PPRCHA0_RS30675 | -
Aspartate transaminase | 2-Oxoglutarate + L-Aspartate <-> L-Glutamate + Oxaloacetate | cytosol | 2.6.1.1 | PPRCHA0_RS22140 or PPRCHA0_RS26800 or PPRCHA0_RS30675 or PPRCHA0_RS08405 or PPRCHA0_RS11175 or PPRCHA0_RS14255 or PPRCHA0_RS20730 or PPRCHA0_RS25250 or PPRCHA0_RS12675 | -
Aspartate semialdehyde dehydrogenase  irreversible | 4-Phospho-L-aspartate + H+ + NADPH -> L-Aspartate 4-semialdehyde + NADP+ + Phosphate | cytosol | 1.2.1.11 | asd | -
L-asparaginase | L-Asparagine + H2O -> L-Aspartate + Ammonium | cytosol | 3.5.1.38 | PPRCHA0_RS31165 | -
Asparagine synthase (glutamine-hydrolysing) | L-Aspartate + ATP + L-Glutamine + H2O -> AMP + L-Asparagine + L-Glutamate + H+ + Diphosphate | cytosol | 6.3.5.4 | PPRCHA0_RS22625 | -
L-aspartate oxidase | L-Aspartate + H2O + O2 -> Hydrogen peroxide + Ammonium + Oxaloacetate | cytosol | 1.4.3.2 | nadB | -
L-aspartase | L-Aspartate -> Fumarate + Ammonium | cytosol | 4.3.1.1 | aspA | -

Subsystem: Alanine and Aspartate Metabolism